A KEGG organism pathway
Organism: Bacillus cereus E33L (Prokaryotes > Bacteria > Bacilli > Bacillus) (part 1 of 2)
Genes are placed on KEGG's reference pathway by orthology. The organism may not use every step.

Reaction sequence 1
(1) beta-D-Glucose 6-phosphate <=> D-Glucono-1,5-lactone 6-phosphate. beta-D-Glucose 6-phosphate + NADP+ <=> D-Glucono-1,5-lactone 6-phosphate + NADPH + H+ (R02736, EC 1.1.1.363, 1.1.1.49). Catalysed by glucose-6-phosphate 1-dehydrogenase: zwf (BCE33L3083). Alternatively: beta-D-Glucose 6-phosphate + NAD+ <=> D-Glucono-1,5-lactone 6-phosphate + NADH + H+ (R10907, EC 1.1.1.363). Catalysed by glucose-6-phosphate 1-dehydrogenase: zwf.
(2) D-Glucono-1,5-lactone 6-phosphate <=> 6-Phospho-D-gluconate. D-Glucono-1,5-lactone 6-phosphate + H2O <=> 6-Phospho-D-gluconate (R02035, EC 3.1.1.31). Catalysed by 6-phosphogluconolactonase: BCE33L3077.
(3) 6-Phospho-D-gluconate <=> D-Ribulose 5-phosphate. 6-Phospho-D-gluconate + NADP+ <=> D-Ribulose 5-phosphate + CO2 + NADPH + H+ (R01528, EC 1.1.1.44). Catalysed by 6-phosphogluconate dehydrogenase: gnd (BCE33L0157), gnd (BCE33L3081). Alternatively: 6-Phospho-D-gluconate + NAD+ <=> D-Ribulose 5-phosphate + CO2 + NADH + H+ (R10221, EC 1.1.1.343). Catalysed by 6-phosphogluconate dehydrogenase: gnd.
(4) D-Ribulose 5-phosphate <=> D-Xylulose 5-phosphate (R01529, EC 5.1.3.1). Catalysed by ribulose-phosphate 3-epimerase: rpe (BCE33L3619).
(5) From the product of step 3: D-Ribulose 5-phosphate <=> D-Ribose 5-phosphate. D-Ribose 5-phosphate <=> D-Ribulose 5-phosphate (R01056, EC 5.3.1.6). Catalysed by ribose 5-phosphate isomerase A: rpiA (BCE33L2521); ribose 5-phosphate isomerase B: rpi (BCE33L5017).
(6) D-Ribose 5-phosphate + D-Xylulose 5-phosphate <=> Sedoheptulose 7-phosphate + D-Glyceraldehyde 3-phosphate. Sedoheptulose 7-phosphate + D-Glyceraldehyde 3-phosphate <=> D-Ribose 5-phosphate + D-Xylulose 5-phosphate (R01641, EC 2.2.1.1). Catalysed by transketolase: tkt (BCE33L3082), tkt (BCE33L3388).
(7) Sedoheptulose 7-phosphate + D-Glyceraldehyde 3-phosphate <=> D-Erythrose 4-phosphate + D-Fructose 6-phosphate (R08575, EC 2.2.1.2). Catalysed by transaldolase: tal (BCE33L0580), tal (BCE33L3080).
(8) D-Erythrose 4-phosphate + D-Xylulose 5-phosphate <=> D-Fructose 6-phosphate + D-Glyceraldehyde 3-phosphate. D-Fructose 6-phosphate + D-Glyceraldehyde 3-phosphate <=> D-Erythrose 4-phosphate + D-Xylulose 5-phosphate (R01067, EC 2.2.1.1). Catalysed by transketolase: tkt.
(9) D-Fructose 6-phosphate <=> alpha-D-Glucose 6-phosphate. alpha-D-Glucose 6-phosphate <=> D-Fructose 6-phosphate (R13199, EC 5.3.1.9). Catalysed by glucose-6-phosphate isomerase: pgi (BCE33L4630).
(10) alpha-D-Glucose 6-phosphate <=> beta-D-Glucose 6-phosphate (R02739, EC 5.3.1.9). Catalysed by glucose-6-phosphate isomerase: pgi.

Reaction sequence 2 (genes listed for only part of it)
(1) Oxaloacetate + Propanoyl-CoA <=> 2-Methylcitrate. 2-Methylcitrate + CoA <=> Propanoyl-CoA + Oxaloacetate + H2O (R00931, EC 2.3.3.5). Catalysed by 2-methylcitrate synthase: citZ (BCE33L4335).
(2) 2-Methylcitrate <=> 2-Methyl-trans-aconitate. Reaction R11263. No gene is listed for this step.
(3) 2-Methyl-trans-aconitate <=> (Z)-But-2-ene-1,2,3-tricarboxylate. Reaction R11264. No gene is listed for this step.
* Alternative to steps 2-3: 2-Methylcitrate <=> (Z)-But-2-ene-1,2,3-tricarboxylate. 2-Methylcitrate <=> (Z)-But-2-ene-1,2,3-tricarboxylate + H2O (R04424, EC 4.2.1.79). Catalysed by 2-methylcitrate dehydratase: mmgE (BCE33L2112).
(4) (Z)-But-2-ene-1,2,3-tricarboxylate <=> (2S,3R)-3-Hydroxybutane-1,2,3-tricarboxylate. (2S,3R)-3-Hydroxybutane-1,2,3-tricarboxylate <=> (Z)-But-2-ene-1,2,3-tricarboxylate + H2O (R04425, EC 4.2.1.99). Catalysed by aconitate hydratase A / 2-methylisocitrate dehydratase: citB (BCE33L3320).
(5) (2S,3R)-3-Hydroxybutane-1,2,3-tricarboxylate <=> Succinate. (2S,3R)-3-Hydroxybutane-1,2,3-tricarboxylate <=> Pyruvate + Succinate (R00409, EC 4.1.3.30). Catalysed by isocitrate/methylisocitrate lyase: aceA (BCE33L1030); methylisocitrate lyase: prpB (BCE33L2113).
(6) Succinate <=> Fumarate. Quinone + Succinate <=> Hydroquinone + Fumarate (R02164, EC 1.3.5.1). Catalysed by succinate dehydrogenase flavoprotein subunit: BCE33L4264; succinate dehydrogenase iron-sulfur subunit: sdhB (BCE33L4263); succinate dehydrogenase cytochrome b subunit: sdhC (BCE33L4265).
(7) Fumarate <=> (S)-Malate. (S)-Malate <=> Fumarate + H2O (R01082, EC 4.2.1.2). Catalysed by fumarate hydratase, class I: fumA (BCE33L0397); fumarate hydratase, class II: fumC (BCE33L1587).
(8) (S)-Malate <=> Oxaloacetate. (S)-Malate + NAD+ <=> Oxaloacetate + NADH + H+ (R00342, EC 1.1.1.37). Catalysed by malate dehydrogenase: mdh (BCE33L4333). Alternatively: (S)-Malate + Quinone <=> Oxaloacetate + Hydroquinone (R00361, EC 1.1.5.4). Catalysed by malate dehydrogenase (quinone): mqo (BCE33L2692).

Reaction sequence 3
(1) Acetyl-CoA <=> Acetyl phosphate. Acetyl-CoA + Orthophosphate <=> CoA + Acetyl phosphate (R00230, EC 2.3.1.8). Catalysed by phosphate acetyltransferase: pta (BCE33L5085).
(2) Acetyl phosphate <=> Acetate. ATP + Acetate <=> ADP + Acetyl phosphate (R00315, EC 2.7.2.1). Catalysed by acetate kinase: ackA (BCE33L4381).

Reaction sequence 4 (genes listed for only part of it)
(1) CO2 + D-Ribulose 1,5-bisphosphate <=> 3-Phospho-D-glycerate. Reaction R00024. No gene is listed for this step.
(2) 3-Phospho-D-glycerate <=> 3-Phospho-D-glyceroyl phosphate. ATP + 3-Phospho-D-glycerate <=> ADP + 3-Phospho-D-glyceroyl phosphate (R01512, EC 2.7.2.3). Catalysed by phosphoglycerate kinase: pgk (BCE33L4827).
(3) 3-Phospho-D-glyceroyl phosphate <=> D-Glyceraldehyde 3-phosphate. D-Glyceraldehyde 3-phosphate + Orthophosphate + NAD+ <=> 3-Phospho-D-glyceroyl phosphate + NADH + H+ (R01061, EC 1.2.1.12, 1.2.1.59). Catalysed by glyceraldehyde 3-phosphate dehydrogenase (phosphorylating): gap (BCE33L4828); glyceraldehyde-3-phosphate dehydrogenase (NAD(P)+) (phosphorylating): gap (BCE33L4324). Alternatively: D-Glyceraldehyde 3-phosphate + Orthophosphate + NADP+ <=> 3-Phospho-D-glyceroyl phosphate + NADPH + H+ (R01063, EC 1.2.1.59). Catalysed by glyceraldehyde-3-phosphate dehydrogenase (NAD(P)+) (phosphorylating): gap.
(4) D-Glyceraldehyde 3-phosphate <=> Glycerone phosphate (R01015, EC 5.3.1.1). Catalysed by triosephosphate isomerase (TIM): tpi (BCE33L4826).
(5) D-Glyceraldehyde 3-phosphate + Glycerone phosphate <=> D-Fructose 1,6-bisphosphate. D-Fructose 1,6-bisphosphate <=> Glycerone phosphate + D-Glyceraldehyde 3-phosphate (R01068, EC 4.1.2.13). Catalysed by fructose-bisphosphate aldolase, class II: fba (BCE33L2256), BCE33L5035, fba (pE33L466_0305).
(6) D-Fructose 1,6-bisphosphate <=> D-Fructose 6-phosphate. D-Fructose 1,6-bisphosphate + H2O <=> D-Fructose 6-phosphate + Orthophosphate (R00762, EC 3.1.3.11). Catalysed by fructose-1,6-bisphosphatase II: fbp (BCE33L4688), BCE33L5033.
(7) D-Fructose 6-phosphate + D-Glyceraldehyde 3-phosphate <=> D-Erythrose 4-phosphate + D-Xylulose 5-phosphate. Reaction R01067 (tkt), as in step 8 of reaction sequence 1.
(8) D-Erythrose 4-phosphate + Glycerone phosphate <=> Sedoheptulose 1,7-bisphosphate. Sedoheptulose 1,7-bisphosphate <=> Glycerone phosphate + D-Erythrose 4-phosphate (R01829, EC 4.1.2.13). Catalysed by fructose-bisphosphate aldolase, class II: fba, BCE33L5035.
(9) From the product of step 7: D-Erythrose 4-phosphate + D-Fructose 6-phosphate <=> Sedoheptulose 7-phosphate + D-Glyceraldehyde 3-phosphate. Reaction R08575 (tal), as in step 7 of reaction sequence 1.
(10) From the product of step 8: Sedoheptulose 1,7-bisphosphate <=> Sedoheptulose 7-phosphate. Reaction R01845. No gene is listed for this step.
(11) Sedoheptulose 7-phosphate + D-Glyceraldehyde 3-phosphate <=> D-Ribose 5-phosphate + D-Xylulose 5-phosphate. Reaction R01641 (tkt), as in step 6 of reaction sequence 1.
(12) D-Ribose 5-phosphate <=> D-Ribulose 5-phosphate. Reaction R01056 (rpiA, rpi), as in step 5 of reaction sequence 1.
(13) From the product of step 11: D-Xylulose 5-phosphate <=> D-Ribulose 5-phosphate. Reaction R01529 (rpe), as in step 4 of reaction sequence 1.
(14) D-Ribulose 5-phosphate <=> D-Ribulose 1,5-bisphosphate. Reaction R01523. No gene is listed for this step.

Reaction sequence 5 (genes listed for only part of it)
(1) Acetyl-CoA <=> Pyruvate. 2 Reduced ferredoxin + Acetyl-CoA + CO2 + 2 H+ <=> 2 Oxidized ferredoxin + Pyruvate + CoA (R01196, EC 1.2.7.11). Catalysed by 2-oxoglutarate/2-oxoacid ferredoxin oxidoreductase subunit alpha: porA (BCE33L3533); 2-oxoglutarate/2-oxoacid ferredoxin oxidoreductase subunit beta: porB (BCE33L3532).
(2) Pyruvate <=> Phosphoenolpyruvate. Reaction R00199 or R00206. No gene is listed for this step.
(3) Phosphoenolpyruvate <=> Oxaloacetate. Reaction R00345. No gene is listed for this step.
* Alternative to steps 2-3: Pyruvate <=> Oxaloacetate. ATP + Pyruvate + HCO3- <=> ADP + Orthophosphate + Oxaloacetate (R00344, EC 6.4.1.1). Catalysed by pyruvate carboxylase: pyc (BCE33L3707).
(4) Oxaloacetate <=> (S)-Malate. Reaction R00342 (mdh), as in step 8 of reaction sequence 2.
(5) (S)-Malate <=> Fumarate. Reaction R01082 (fumA, fumC), as in step 7 of reaction sequence 2.
(6) Fumarate <=> Succinate. Reaction R02164 (BCE33L4264, sdhB, sdhC), as in step 6 of reaction sequence 2.
(7) Succinate <=> Succinyl-CoA. ATP + Succinate + CoA <=> ADP + Orthophosphate + Succinyl-CoA (R00405, EC 6.2.1.5). Catalysed by succinyl-CoA synthetase alpha subunit: sucD (BCE33L3594); succinyl-CoA synthetase beta subunit: sucC (BCE33L3595).
(8) Succinyl-CoA <=> 2-Oxoglutarate. 2 Reduced ferredoxin + Succinyl-CoA + CO2 + 2 H+ <=> 2 Oxidized ferredoxin + 2-Oxoglutarate + CoA (R01197, EC 1.2.7.11, 1.2.7.3). Catalysed by 2-oxoglutarate/2-oxoacid ferredoxin oxidoreductase subunit alpha: porA; 2-oxoglutarate/2-oxoacid ferredoxin oxidoreductase subunit beta: porB.
(9) 2-Oxoglutarate <=> Isocitrate. Isocitrate + NADP+ <=> 2-Oxoglutarate + CO2 + NADPH + H+ (R00267, EC 1.1.1.42). Catalysed by isocitrate dehydrogenase: citC (BCE33L4334).
(10) Isocitrate <=> cis-Aconitate. Isocitrate <=> cis-Aconitate + H2O (R01900, EC 4.2.1.3). Catalysed by aconitate hydratase: citB.
(11) cis-Aconitate <=> Citrate. Citrate <=> cis-Aconitate + H2O (R01325, EC 4.2.1.3). Catalysed by aconitate hydratase: citB.
(12) Citrate <=> (3S)-Citryl-CoA. Reaction R01322. No gene is listed for this step.
(13) (3S)-Citryl-CoA <=> Oxaloacetate + Acetyl-CoA. Reaction R00354. No gene is listed for this step.

Reaction sequence 6 (genes listed for only part of it)
(1) D-Gluconic acid <=> 2-Dehydro-3-deoxy-D-gluconate. Reaction R01538. No gene is listed for this step.
(2) 2-Dehydro-3-deoxy-D-gluconate <=> 2-Dehydro-3-deoxy-6-phospho-D-gluconate. ATP + 2-Dehydro-3-deoxy-D-gluconate <=> ADP + 2-Dehydro-3-deoxy-6-phospho-D-gluconate (R01541, EC 2.7.1.45). Catalysed by 2-dehydro-3-deoxygluconokinase: kdgK (BCE33L4596), kdgK (pE33L466_0342).
(3) 2-Dehydro-3-deoxy-6-phospho-D-gluconate <=> D-Glyceraldehyde 3-phosphate + Pyruvate (R05605, EC 4.1.2.14). Catalysed by 2-dehydro-3-deoxyphosphogluconate aldolase / (4S)-4-hydroxy-2-oxoglutarate aldolase: kdgA (pE33L466_0341).
(4) D-Glyceraldehyde 3-phosphate <=> 3-Phospho-D-glyceroyl phosphate. Reaction R01061 (gap), as in step 3 of reaction sequence 4. Alternatively: Reaction R01063 (gap), as in step 3 of reaction sequence 4.
(5) 3-Phospho-D-glyceroyl phosphate <=> 3-Phospho-D-glycerate. Reaction R01512 (pgk), as in step 2 of reaction sequence 4.

Reaction sequence 7
(1) Sulfate <=> Adenylyl sulfate. ATP + Sulfate <=> Diphosphate + Adenylyl sulfate (R00529, EC 2.7.7.4). Catalysed by sulfate adenylyltransferase: sat (BCE33L1305).
(2) Adenylyl sulfate <=> 3'-Phosphoadenylyl sulfate. ATP + Adenylyl sulfate <=> ADP + 3'-Phosphoadenylyl sulfate (R00509, EC 2.7.1.25). Catalysed by adenylylsulfate kinase: BCE33L1306.
(3) 3'-Phosphoadenylyl sulfate <=> Sulfite. Thioredoxin + 3'-Phosphoadenylyl sulfate <=> Thioredoxin disulfide + Sulfite + Adenosine 3',5'-bisphosphate (R02021, EC 1.8.4.8). Catalysed by phosphoadenosine phosphosulfate reductase: cysH (BCE33L1304).
(4) Sulfite <=> Hydrogen sulfide. Hydrogen sulfide + 3 NADP+ + 3 H2O <=> Sulfite + 3 NADPH + 3 H+ (R00858, EC 1.8.1.2). Catalysed by sulfite reductase (NADPH) flavoprotein alpha-component: cysJ (BCE33L4507).

Reaction sequence 8
(1) Nitrate <=> Nitrite. Nitrite + Acceptor + H2O <=> Nitrate + Reduced acceptor (R00798, EC 1.7.99.-). Catalysed by nitrate reductase / nitrite oxidoreductase, alpha subunit: narG (BCE33L1932); nitrate reductase / nitrite oxidoreductase, beta subunit: narH (BCE33L1933); nitrate reductase gamma subunit: narI (BCE33L1935).
(2) Nitrite <=> Ammonia. Ammonia + 2 H2O + 6 Oxidized ferredoxin <=> Nitrite + 6 Reduced ferredoxin + 6 H+ (R00790, EC 1.7.7.1). Catalysed by ferredoxin-nitrite reductase: nirA (BCE33L1307). Alternatively: Ammonia + 3 NAD+ + 2 H2O <=> Nitrite + 3 NADH + 3 H+ (R00787, EC 1.7.1.4). Catalysed by nitrite reductase [NAD(P)H] small subunit: nasE (BCE33L1948); nitrite reductase [NAD(P)H] large subunit: nirB (BCE33L1949). Alternatively: Ammonia + 3 NADP+ + 2 H2O <=> Nitrite + 3 NADPH + 3 H+ (R00789, EC 1.7.1.4). Catalysed by nitrite reductase [NAD(P)H] small subunit: nasE; nitrite reductase [NAD(P)H] large subunit: nirB.

Further reactions
* Acetyl-CoA <=> Malonyl-CoA. ATP + Acetyl-CoA + HCO3- <=> ADP + Orthophosphate + Malonyl-CoA (R00742, EC 6.4.1.2). Catalysed by acetyl-CoA carboxylase, biotin carboxylase subunit: pcc (BCE33L2286), accC (BCE33L3937); acetyl-CoA carboxylase carboxyl transferase subunit alpha: accA (BCE33L4341); acetyl-CoA carboxylase carboxyl transferase subunit beta: accD (BCE33L4342); acetyl-CoA carboxylase biotin carboxyl carrier protein: accB (BCE33L2287), accB (BCE33L3938).
* Propenoyl-CoA <=> Propanoyl-CoA. Propanoyl-CoA + NADP+ <=> Propenoyl-CoA + NADPH + H+ (R00919, EC 1.3.1.-). Catalysed by acrylyl-CoA reductase (NADPH): BCE33L0681.
* (S)-Methylmalonyl-CoA <=> (R)-Methylmalonyl-CoA. (R)-Methylmalonyl-CoA <=> (S)-Methylmalonyl-CoA (R02765, EC 5.1.99.1). Catalysed by methylmalonyl-CoA/ethylmalonyl-CoA epimerase: BCE33L1730.
* Crotonoyl-CoA <=> (S)-3-Hydroxybutanoyl-CoA. (S)-3-Hydroxybutanoyl-CoA <=> Crotonoyl-CoA + H2O (R03026, EC 4.2.1.17). Catalysed by enoyl-CoA hydratase: phaB (BCE33L4271).
* (S)-3-Hydroxybutanoyl-CoA <=> Acetoacetyl-CoA. (S)-3-Hydroxybutanoyl-CoA + NAD+ <=> Acetoacetyl-CoA + NADH + H+ (R01975, EC 1.1.1.35). Catalysed by 3-hydroxyacyl-CoA dehydrogenase: fadB (BCE33L4734).
* Acetoacetyl-CoA <=> Acetyl-CoA. 2 Acetyl-CoA <=> CoA + Acetoacetyl-CoA (R00238, EC 2.3.1.16, 2.3.1.9). Catalysed by acetyl-CoA C-acetyltransferase: mmgA (BCE33L3329), thl (BCE33L3780), atoB (BCE33L5044); acetyl-CoA acyltransferase: acaB (BCE33L4733).
* Catechol <=> 2-Hydroxymuconate semialdehyde. Catechol + Oxygen <=> 2-Hydroxymuconate semialdehyde (R00816, EC 1.13.11.2). Catalysed by catechol 2,3-dioxygenase: BCE33L3242, BCE33L4104.
* 2-Hydroxymuconate <=> gamma-Oxalocrotonate (R03966, EC 5.3.2.6). Catalysed by 4-oxalocrotonate tautomerase: BCE33L3103, BCE33L5074.
* Acetaldehyde <=> Acetyl-CoA. Acetaldehyde + CoA + NAD+ <=> Acetyl-CoA + NADH + H+ (R00228, EC 1.2.1.10). Catalysed by acetaldehyde dehydrogenase / alcohol dehydrogenase: BCE33L4115.
* 4-Methylcatechol <=> 2-Hydroxy-5-methyl-cis,cis-muconic semialdehyde. 4-Methylcatechol + Oxygen <=> 2-Hydroxy-5-methyl-cis,cis-muconic semialdehyde (R05295, EC 1.13.11.2). Catalysed by catechol 2,3-dioxygenase: BCE33L3242, BCE33L4104.
* 2-Hydroxy-5-methyl-cis,cis-muconate <=> 2-Oxo-5-methyl-cis-muconate (R05389, EC 5.3.2.6). Catalysed by 4-oxalocrotonate tautomerase: BCE33L3103, BCE33L5074.
* Acetoacetyl-CoA <=> (R)-3-Hydroxybutanoyl-CoA. (R)-3-Hydroxybutanoyl-CoA + NADP+ <=> Acetoacetyl-CoA + NADPH + H+ (R01977, EC 1.1.1.36). Catalysed by acetoacetyl-CoA reductase: phaB (BCE33L1209).
* (R)-3-Hydroxybutanoyl-CoA <=> Crotonoyl-CoA. (R)-3-Hydroxybutanoyl-CoA <=> Crotonoyl-CoA + H2O (R03027, EC 4.2.1.55). Catalysed by 3-hydroxybutyryl-CoA dehydratase: crt (BCE33L1205), BCE33L1747.
* (2S)-Ethylmalonyl-CoA <=> (2R)-Ethylmalonyl-CoA (R09979, EC 5.1.99.1). Catalysed by methylmalonyl-CoA/ethylmalonyl-CoA epimerase: BCE33L1730.
* Oxaloacetate + Acetyl-CoA <=> Citrate. Citrate + CoA <=> Acetyl-CoA + H2O + Oxaloacetate (R00351, EC 2.3.3.1, 2.3.3.5). Catalysed by citrate synthase: mmgD (BCE33L2111), citZ.
* Isocitrate <=> Oxalosuccinate. Isocitrate + NADP+ <=> Oxalosuccinate + NADPH + H+ (R01899, EC 1.1.1.42). Catalysed by isocitrate dehydrogenase: citC.
* Oxalosuccinate <=> 2-Oxoglutarate. Oxalosuccinate <=> 2-Oxoglutarate + CO2 (R00268, EC 1.1.1.42). Catalysed by isocitrate dehydrogenase: citC.
* 2-Oxoglutarate <=> L-Glutamate. L-Glutamate + NADP+ + H2O <=> 2-Oxoglutarate + Ammonia + NADPH + H+ (R00248, EC 1.4.1.13). Catalysed by glutamate synthase (NADPH) large chain: gltB (BCE33L0437).
* 5-Aminopentanoate <=> 5-Oxopentanoate. 5-Aminopentanoate + 2-Oxoglutarate <=> 5-Oxopentanoate + L-Glutamate (R02274, EC 2.6.1.48). Catalysed by 4-aminobutyrate aminotransferase / (S)-3-amino-2-methylpropionate transaminase / 5-aminovalerate transaminase: gabT (BCE33L0297).
* 5-Oxopentanoate <=> Glutarate. 5-Oxopentanoate + NAD+ + H2O <=> Glutarate + NADH + H+ (R02401, EC 1.2.1.20). Catalysed by succinate-semialdehyde dehydrogenase / glutarate-semialdehyde dehydrogenase: gadD (BCE33L0299).
* L-Lysine <=> D-Lysine (R00460, EC 5.1.1.10). Catalysed by amino-acid racemase: racD (BCE33L2006), BCE33L4503.
* Glycine <=> L-Serine. 5,10-Methylenetetrahydrofolate + Glycine + H2O <=> Tetrahydrofolate + L-Serine (R00945, EC 2.1.2.1). Catalysed by glycine hydroxymethyltransferase: glyA (BCE33L5015).
* Hydroxypyruvate <=> D-Glycerate. D-Glycerate + NAD+ <=> Hydroxypyruvate + NADH + H+ (R01388, EC 1.1.1.81). Catalysed by glyoxylate/hydroxypyruvate/2-ketogluconate reductase: BCE33L4635.
* D-Glycerate <=> 2-Phospho-D-glycerate. D-Glycerate + ATP <=> 2-Phospho-D-glycerate + ADP (R08572, EC 2.7.1.165). Catalysed by glycerate 2-kinase: garK (BCE33L0146).
* 2-Phospho-D-glycerate <=> Phosphoenolpyruvate. 2-Phospho-D-glycerate <=> Phosphoenolpyruvate + H2O (R00658, EC 4.2.1.11). Catalysed by enolase 1/2/3: eno (BCE33L4824).
* (3S)-3-Hydroxyadipyl-CoA <=> 3-Oxoadipyl-CoA. (3S)-3-Hydroxyadipyl-CoA + NAD+ <=> 3-Oxoadipyl-CoA + NADH + H+ (R06941, EC 1.1.1.157). Catalysed by 3-hydroxybutyryl-CoA dehydrogenase: hbd (BCE33L5043).
* 3-Oxoadipyl-CoA <=> Succinyl-CoA. Succinyl-CoA + Acetyl-CoA <=> CoA + 3-Oxoadipyl-CoA (R00829, EC 2.3.1.16). Catalysed by acetyl-CoA acyltransferase: acaB.
* Acetate <=> Acetyl-CoA. ATP + Acetate + CoA <=> AMP + Diphosphate + Acetyl-CoA (R00235, EC 6.2.1.1). Catalysed by acetyl-CoA synthetase: acs (BCE33L2292), acsA (BCE33L4389), acsA (BCE33L4411).
* Formate + Tetrahydrofolate <=> 10-Formyltetrahydrofolate. Tetrahydrofolate + Formate + ATP <=> ADP + Orthophosphate + 10-Formyltetrahydrofolate (R00943, EC 6.3.4.3). Catalysed by formate--tetrahydrofolate ligase: fhs (BCE33L1914).
* 10-Formyltetrahydrofolate <=> 5,10-Methenyltetrahydrofolate. 5,10-Methenyltetrahydrofolate + H2O <=> 10-Formyltetrahydrofolate + H+ (R01655, EC 3.5.4.9). Catalysed by methylenetetrahydrofolate dehydrogenase (NADP+) / methenyltetrahydrofolate cyclohydrolase: folD (BCE33L3934).
* 5,10-Methenyltetrahydrofolate <=> 5,10-Methylenetetrahydrofolate. 5,10-Methylenetetrahydrofolate + NADP+ <=> 5,10-Methenyltetrahydrofolate + NADPH (R01220, EC 1.5.1.5). Catalysed by methylenetetrahydrofolate dehydrogenase (NADP+) / methenyltetrahydrofolate cyclohydrolase: folD.
* 5,10-Methylenetetrahydrofolate <=> 5-Methyltetrahydrofolate. 5-Methyltetrahydrofolate + NAD+ <=> 5,10-Methylenetetrahydrofolate + NADH + H+ (R07168, EC 1.5.1.54). Catalysed by methionine synthase / methylenetetrahydrofolate reductase (NADH): metE (BCE33L4006).
* (2R)-3-Sulfolactate <=> 3-Sulfopyruvate. (2R)-3-Sulfolactate + NAD+ <=> 3-Sulfopyruvate + NADH + H+ (R07136, EC 1.1.1.37). Catalysed by malate dehydrogenase: mdh.
* L-Aspartate <=> 4-Phospho-L-aspartate. ATP + L-Aspartate <=> ADP + 4-Phospho-L-aspartate (R00480, EC 2.7.2.4). Catalysed by aspartate kinase: dapG (BCE33L1623), dapG (BCE33L3559).
* 4-Phospho-L-aspartate <=> L-Aspartate 4-semialdehyde. L-Aspartate 4-semialdehyde + Orthophosphate + NADP+ <=> 4-Phospho-L-aspartate + NADPH + H+ (R02291, EC 1.2.1.11). Catalysed by aspartate-semialdehyde dehydrogenase: asd (BCE33L2185), asd (BCE33L3560).
* Ascorbate <=> L-Ascorbate 6-phosphate. Protein N(pi)-phospho-L-histidine + Ascorbate <=> Protein histidine + L-Ascorbate 6-phosphate (R07671, EC 2.7.1.194). Catalysed by ascorbate PTS system EIIC component: BCE33L2662.
* 3-Oxopropanoate <=> Acetyl-CoA. 3-Oxopropanoate + CoA + NAD+ <=> Acetyl-CoA + CO2 + NADH + H+ (R00705, EC 1.2.1.18, 1.2.1.27). Catalysed by malonate-semialdehyde dehydrogenase (acetylating) / methylmalonate-semialdehyde dehydrogenase: mmsA (BCE33L2116), iolA (BCE33L2253), iolA (pE33L466_0301).
* 3-Oxopropanoate <=> Acetyl-CoA. 3-Oxopropanoate + CoA + NADP+ <=> Acetyl-CoA + CO2 + NADPH + H+ (R00706, EC 1.2.1.18). Catalysed by malonate-semialdehyde dehydrogenase (acetylating) / methylmalonate-semialdehyde dehydrogenase: mmsA, iolA.
* D-Fructose 6-phosphate <=> D-Fructose 1,6-bisphosphate. ATP + D-Fructose 6-phosphate <=> ADP + D-Fructose 1,6-bisphosphate (R00756, EC 2.7.1.11). Catalysed by 6-phosphofructokinase 1: pfk (BCE33L4340).
* Oxaloacetate <=> Phosphoenolpyruvate. ATP + Oxaloacetate <=> ADP + Phosphoenolpyruvate + CO2 (R00341, EC 4.1.1.49). Catalysed by phosphoenolpyruvate carboxykinase (ATP): pckA (BCE33L4518).
* Nitrate <=> Nitrite. Nitrate + Hydroquinone <=> Nitrite + Quinone + H2O (R09497, EC 1.7.5.1). Catalysed by nitrate reductase / nitrite oxidoreductase, alpha subunit: narG; nitrate reductase / nitrite oxidoreductase, beta subunit: narH; nitrate reductase gamma subunit: narI.
* Acetaldehyde <=> Acetate. Acetaldehyde + NAD+ + H2O <=> Acetate + NADH + H+ (R00710, EC 1.2.1.3). Catalysed by aldehyde dehydrogenase (NAD+): BCE33L1178, aldA (BCE33L2556), dhaS (BCE33L3263).
* Glycolate <=> Glyoxylate. Glycolate + NADP+ <=> Glyoxylate + NADPH + H+ (R00465, EC 1.1.1.79). Catalysed by glyoxylate/hydroxypyruvate/2-ketogluconate reductase: BCE33L4635.
* Glycolate <=> Glyoxylate. Glycolate + Oxygen <=> Glyoxylate + Hydrogen peroxide (R00475, EC 1.1.3.15). Catalysed by glycolate dehydrogenase FAD-linked subunit: glcD (BCE33L1190); glycolate dehydrogenase iron-sulfur subunit: glcF (BCE33L1189).
* Glycolate <=> Glyoxylate. Glycolate + Acceptor <=> Glyoxylate + Reduced acceptor (R00476, EC 1.1.99.14). Catalysed by glycolate dehydrogenase FAD-linked subunit: glcD; glycolate dehydrogenase iron-sulfur subunit: glcF.
* Succinate <=> Succinyl-CoA. Succinyl-CoA + Acetate <=> Acetyl-CoA + Succinate (R10343, EC 2.8.3.18). Catalysed by succinyl-CoA:acetate CoA-transferase: BCE33L1678.
* (S)-Malate <=> Glyoxylate. (S)-Malate + CoA <=> Acetyl-CoA + H2O + Glyoxylate (R00472, EC 2.3.3.9). Catalysed by malate synthase: aceB (BCE33L1029).
* Pyruvate <=> Phosphoenolpyruvate. ATP + Pyruvate <=> ADP + Phosphoenolpyruvate (R00200, EC 2.7.1.40). Catalysed by pyruvate kinase: pykA (BCE33L3030), pykA (BCE33L4339).
* Phosphonoacetaldehyde <=> Acetaldehyde. Phosphonoacetaldehyde + H2O <=> Acetaldehyde + Orthophosphate (R00747, EC 3.11.1.1). Catalysed by phosphonoacetaldehyde hydrolase: phnX (BCE33L1217).
* Pyruvate <=> Acetyl-CoA. Pyruvate + CoA + NAD+ <=> Acetyl-CoA + CO2 + NADH + H+ (R00209, EC 1.2.1.104). Catalysed by pyruvate dehydrogenase E1 component subunit alpha: pdhA (BCE33L3731); pyruvate dehydrogenase E1 component subunit beta: pdhB (BCE33L3730); dihydrolipoyl dehydrogenase: acoL (BCE33L2502), pdhD (BCE33L3728), bfmbC (BCE33L3915); pyruvate dehydrogenase E2 component (dihydrolipoyllysine-residue acetyltransferase): acoC (BCE33L2503), pdhC (BCE33L3729).
* Pyruvate <=> Acetyl-CoA. Acetyl-CoA + Formate <=> CoA + Pyruvate (R00212, EC 2.3.1.54). Catalysed by formate C-acetyltransferase: pflB (BCE33L0420).

This pathway is Microbial metabolism in diverse environments - Bacillus cereus E33L.
KEGG pathway bcz01120
Class: Pathway map
